A KEGG organism pathway
Organism: Pseudomonas aeruginosa PAO1-VE2 (Prokaryotes > Bacteria > other Gammaproteobacteria > Pseudomonas)
Projected from a reference pathway through KEGG orthologs, so not all of it need apply to this organism.

Interactions and regulation (reference wiring, genes placed by orthology):
iscS activates rhdA/N296_1332 [TST].
iscS activates tusA/N296_1039 [tusA].
tusA/N296_1039 [tusA] activates N296_2685 [tusD].
N296_2685 [tusD] activates tusC and tusE.
tusE activates trmU by binding.
moaD/N296_1395 [moaD] binds N296_4818 [moeB]/N296_2168 [moeZR].
moaD/N296_1395 [moaD] activates N296_4045 [MOCS2B].
iscS activates N296_4818 [moeB]/N296_2168 [moeZR].
dsrH activates tusC.
iscS activates thiI.

Genes:
iscS (N296_2126): cysteine desulfurase IscS [K04487; EC 2.8.1.7]
iscS (N296_3939): cysteine desulfurase IscS [K04487; EC 2.8.1.7]
N296_1332: rhodanese-like domain protein [K01011; EC 2.8.1.1, 2.8.1.2]
rhdA (N296_5128): thiosulfate sulfurtransferase [K01011; EC 2.8.1.1, 2.8.1.2]
N296_1039: sulfurtransferase TusA family protein [K04085; EC 2.8.1.-]
tusA (N296_1608): sulfurtransferase tusA [K04085; EC 2.8.1.-]
dsrH (N296_2687): sulfur relay protein TusB/DsrH [K07237]
tusC (N296_2686): sulfur relay protein TusC/DsrF [K07236]
N296_2685: putative sulfurtransferase dsrE [K07235; EC 2.8.1.-]
tusE (N296_2688): sulfur relay, TusE/DsrC/DsvC family protein [K11179; EC 2.8.1.-]
trmU (N296_2706): tRNA (5-methylaminomethyl-2-thiouridylate)-methyltransferase [K00566; EC 2.8.1.13]
N296_4045: moaE family protein [K03635; EC 2.8.1.12]
moaA (N296_1547): molybdenum cofactor biosynthesis protein A [K03639; EC 4.1.99.22]
moaA (N296_3996): molybdenum cofactor biosynthesis protein A [K03639; EC 4.1.99.22]
N296_1395: thiS family protein [K03636]
moaD (N296_4046): molybdopterin converting factor, subunit 1 [K03636]
N296_4818: thiF family protein [K21029; EC 2.7.7.80]
N296_2168: thiS family protein [K21147; EC 2.7.7.80, 2.7.7.-, 2.8.1.11, 2.8.1.-]
moaC (N296_4047): molybdenum cofactor biosynthesis protein C [K03637; EC 4.6.1.17]
moaB (N296_3135): molybdenum cofactor biosynthesis protein B [K03638; EC 2.7.7.75]
moaB (N296_4044): molybdenum cofactor biosynthesis protein B [K03638; EC 2.7.7.75]
thiI (N296_5291): tRNA sulfurtransferase ThiI [K03151; EC 2.8.1.4]
thiS (N296_390): thiamine biosynthesis protein ThiS [K03154]

Name of this pathway: Sulfur relay system - Pseudomonas aeruginosa PAO1-VE2
KEGG pathway paei04122
Class: Genetic Information Processing > Folding, sorting and degradation
